Reactions with no subsystem in Levilactobacillus brevis (part 2 of 2)
Subsystem of Lactobacillus brevis strain A (Tjmoutinho/Lactobacillus), a genome-scale metabolic model of Levilactobacillus brevis. It holds 295 reactions and 219 genes.

reaction | equation | compartment | EC | gene rule | PMID
rxn08936_c: Maltodextrin glucosidase (maltoheptaose) | H2O + Maltoheptaose ⇌ D-Glucose + Maltohexaose | cytosol | - | 1580_._130_._peg_._2195 | -
rxn09978_c: beta-glucosidase (methyl-alpha-D-glucoside) | H2O + alpha-Methyl-D-glucoside ⇌ D-Glucose + Methanol | cytosol | 3.2.1.21 | 1580_._130_._peg_._2736 or 1580_._130_._peg_._937 | -
rxn09979_c: beta-glucosidase | H2O + beta-Methylglucoside ⇌ D-Glucose + Methanol | cytosol | 3.2.1.21 | 1580_._130_._peg_._2736 or 1580_._130_._peg_._937 | -
rxn03462_c: Gal-beta1->3GalNAc-beta1->4Gal-beta1->4Glc-beta1->1'Cer galactohydrolase | H2O + GA1 ⇌ Galactose + GA2 | cytosol | 3.2.1.23 | 1580_._130_._peg_._2738 | -
rxn06752_c: rxn06752 | H2O + GM2 ⇌ Neu5Ac + GA2 | cytosol | 3.2.1.18 | 1580_._130_._peg_._2736 or 1580_._130_._peg_._937 | -
rxn06394_c: rxn06394 | Neu5Ac + LacCer ⇌ H2O + GM3 | cytosol | 3.2.1.18 | 1580_._130_._peg_._2736 or 1580_._130_._peg_._937 | -
rxn03467_c: rxn03467 | H2O + GT1b ⇌ Neu5Ac + GD1b | cytosol | 3.2.1.18 | 1580_._130_._peg_._2736 or 1580_._130_._peg_._937 | -
rxn06760_c: rxn06760 | Neu5Ac + GM1 ⇌ H2O + GD1a | cytosol | 3.2.1.18 | 1580_._130_._peg_._2736 or 1580_._130_._peg_._937 | -
rxn03185_c: rxn03185 | CMP-N-acetylneuraminate + GD1a ⇌ CMP + H+ + GT1b | cytosol | 2.4.99.8 | 1580_._130_._peg_._1835 | -
rxn06759_c: rxn06759 | CMP-N-acetylneuraminate + GM1 ⇌ CMP + H+ + GD1b | cytosol | 2.4.99.8 | 1580_._130_._peg_._1835 | -
rxn05814_c: ATP:nucleoside-phosphate phosphotransferase | ATP + Nucleoside phosphate ⇌ ADP + NDP | cytosol | 2.7.4.4 | 1580_._130_._peg_._272 | -
rxn08296_c: diacylglycerol kinase (n-C14:1) | ATP + 1,2-Diacyl-sn-glycerol ditetradec-7-enoyl ⇌ ADP + 1,2-ditetradec-7-enoyl-sn-glycerol 3-phosphate | cytosol | 2.7.1.107 | 1580_._130_._peg_._1350 | -
rxn08308_c: CDP-diacylglycerol synthetase (n-C14:1) | CTP + 1,2-ditetradec-7-enoyl-sn-glycerol 3-phosphate ⇌ PPi + H+ + CDP-1,2-ditetradec-7-enoylglycerol | cytosol | 2.7.7.41 | 1580_._130_._peg_._1972 | -
rxn08971_c: NADH dehydrogenase (menaquinone-8 & 0 protons) | NADH + H+ + Menaquinone 8 → NAD + Menaquinol 8 | cytosol | 1.6.5.3 | 1580_._130_._peg_._2185 | -
rxn08976_c: quinone reductase | NADH + H+ + 2-Demethylmenaquinone 8 → NAD + 2-Demethylmenaquinol 8 | cytosol | 1.6.5.2, 1.6.5.3 | 1580_._130_._peg_._2185 | -
rxn02703_c: ATP:sedoheptulose 1-phosphotransferase | ATP + Volemulose ⇌ ADP + Sedoheptulose 1-phosphate | cytosol | 2.7.1.3 | 1580_._130_._peg_._315 | -
rxn08521_c: reduced-riboflavin:NAD+ oxidoreductase | NADH + 2 H+ + Riboflavin ⇌ NAD + Reduced riboflavin | cytosol | 1.5.1.30, 1.5.1.41 | 1580_._130_._peg_._1832 | -
rxn02113_c: 2-Acetolactate carboxy-lyase | H+ + ALCTT → CO2 + ACTN | cytosol | 4.1.1.5 | 1580_._130_._peg_._1138 | -
rxn10060_c: NAD kinase (dTTP) | NAD + TTP ⇌ NADP + H+ + dTDP | cytosol | 2.7.1.23 | 1580_._130_._peg_._1234 | -
rxn12638_c: methionyl aminopeptidase | H2O + gly-pro-L → Glycine + L-Proline | cytosol | - | (1580_._130_._peg_._2020 or 1580_._130_._peg_._740) or 1580_._130_._peg_._1828 | -
rxn08792_c: lactate oxidation | L-Lactate + Ubiquinone-8 → Pyruvate + Ubiquinol-8 | cytosol | 1.1.2.3 | 1580_._130_._peg_._1907 or 1580_._130_._peg_._2541 | -
rxn02185_c: 2-Acetolactate pyruvate-lyase (carboxylating) | TPP + ALCTT ⇌ Pyruvate + 2-Hydroxyethyl-ThPP | cytosol | 2.2.1.6 | 1580_._130_._peg_._1139 | -
rxn10256_c: isopentadecanoyl-Diacylglycerol kinase | ATP + 1,2-Diisopentadecanoyl-sn-glycerol ⇌ ADP + 1,2-diisopentadecanoyl-sn-glycerol 3-phosphate | cytosol | 2.7.1.107 | 1580_._130_._peg_._1350 | -
rxn10223_c: isopentadecanoyl-phosphatidate cytidylyltransferase | CTP + 1,2-diisopentadecanoyl-sn-glycerol 3-phosphate ⇌ PPi + H+ + CDP-1,2-diisopentadecanoylglycerol | cytosol | 2.7.7.41 | 1580_._130_._peg_._1972 | -
rxn03848_c: Biuret amidohydrolase | H2O + H+ + Biuret ⇌ CO2 + NH3 + Urea | cytosol | 3.5.1.84 | 1580_._130_._peg_._2306 or 1580_._130_._peg_._723 | -
rxn08300_c: diacylglycerol kinase (n-C18:1) | ATP + 1,2-Diacyl-sn-glycerol dioctadec-11-enoyl ⇌ ADP + 1,2-dioctadec-11-enoyl-sn-glycerol 3-phosphate | cytosol | 2.7.1.107 | 1580_._130_._peg_._1350 | -
rxn08312_c: CDP-diacylglycerol synthetase (n-C18:1) | CTP + 1,2-dioctadec-11-enoyl-sn-glycerol 3-phosphate ⇌ PPi + H+ + CDP-1,2-dioctadec-11-enoylglycerol | cytosol | 2.7.7.41 | 1580_._130_._peg_._1972 | -
rxn08297_c: diacylglycerol kinase (n-C16:0) | ATP + 1,2-Diacyl-sn-glycerol dihexadecanoyl ⇌ ADP + 1,2-dihexadecanoyl-sn-glycerol 3-phosphate | cytosol | 2.7.1.107 | 1580_._130_._peg_._1350 | -
rxn08309_c: CDP-diacylglycerol synthetase (n-C16:0) | CTP + 1,2-dihexadecanoyl-sn-glycerol 3-phosphate ⇌ PPi + H+ + CDP-1,2-dihexadecanoylglycerol | cytosol | 2.7.7.41 | 1580_._130_._peg_._1972 | -
rxn05450_c: 14-methyl-trans-pentadec-2-enoyl-ACP:NAD+ oxidoreductase (A-specific) | NADH + H+ + 14-methyl-trans-pentadec-2-enoyl-ACP → NAD + 14-methyl-pentadecanoyl-ACP | cytosol | 1.3.1.0 | 1580_._130_._peg_._2077 | -
rxn03406_c: Undecaprenyl-diphospho-N-acetylmuramoyl-(N-acetylglucosamine)- | ATP + NH3 + Undecaprenyl-diphospho-N-acetylmuramoyl-(N-acetylglucosamine)-L-alanyl-D-glutamyl-L-lysyl-D-alanyl-D-alanine → ADP + Phosphate + H+ + Undecaprenyl-diphospho-N-acetylmuramoyl-(N-acetylglucosamine)-L-alanyl-D-glutaminyl-L-lysyl-D-alanyl-D-alanine | cytosol | 6.3.1.2 | 1580_._130_._peg_._2699 | -
rxn05448_c: 10-methyl-trans-undec-2-enoyl-ACP:NAD+ oxidoreductase (A-specific) | NADH + H+ + 10-methyl-trans-undec-2-enoyl-ACP → NAD + 10-methyl-undecanoyl-ACP | cytosol | 1.3.1.0 | 1580_._130_._peg_._2077 | -
rxn05425_c: 10-methyl-undecanoyl-ACP:malonyl-[acyl-carrier-protein] C-acyltransferase (decarboxylating) | Malonyl-acyl-carrierprotein- + 10-methyl-undecanoyl-ACP → CO2 + ACP + 12-methyl-3-oxo-tridecanoyl-ACP | cytosol | 2.3.1.0 | 1580_._130_._peg_._2067 and 1580_._130_._peg_._2071 | -
rxn05446_c: 6-methyl-trans-hept-2-enoyl-ACP:NAD+ oxidoreductase (A-specific) | NADH + H+ + 6-methyl-trans-hept-2-enoyl-ACP → NAD + 6-methyl-heptanoyl-ACP | cytosol | 1.3.1.0 | 1580_._130_._peg_._2077 | -
rxn05417_c: 6-methyl-heptanoyl-ACP:malonyl-[acyl-carrier-protein] C-acyltransferase (decarboxylating) | Malonyl-acyl-carrierprotein- + 6-methyl-heptanoyl-ACP → CO2 + ACP + 8-methyl-3-oxo-nonanoyl-ACP | cytosol | 2.3.1.0 | 1580_._130_._peg_._2067 and 1580_._130_._peg_._2071 | -
rxn09562_c: guanylate kinase (GMP:dATP) | H+ + dATP + GMP ⇌ GDP + dADP | cytosol | - | 1580_._130_._peg_._272 | -
rxn03282_c: rxn03282 | NAD + 5beta-Cholestane-3alpha,7alpha,26-triol ⇌ NADH + H+ + 3alpha,7alpha-Dihydroxy-5beta-cholestan-26-al | cytosol | 1.1.1.1 | 1580_._130_._peg_._124 or 1580_._130_._peg_._2894 or 1580_._130_._peg_._447 or 1580_._130_._peg_._95 | -
rxn01259_c: Isomaltose 6-alpha-D-glucanohydrolase | H2O + Brachiose → 2 D-Glucose | cytosol | 3.2.1.10 | 1580_._130_._peg_._2195 | -
rxn13784_c: RNA transcription | → RNA transcription | cytosol | - | 1580_._130_._peg_._1356 and 1580_._130_._peg_._1643 and 1580_._130_._peg_._1978 and 1580_._130_._peg_._2168 and 1580_._130_._peg_._2169 and 1580_._130_._peg_._2315 and 1580_._130_._peg_._2316 and 1580_._130_._peg_._2347 and 1580_._130_._peg_._255 | -
rxn02584_c: N-Methylhexanamide amidohydrolase | H2O + N-Methylhexanamide ⇌ Methanamine + Hexanoate | cytosol | 3.5.1.39 | 1580_._130_._peg_._1396 or 1580_._130_._peg_._2835 | -
rxn02379_c: alpha-D-Hexose 1-phosphate 1,6-phosphomutase | alpha-D-Hexose 1-phosphate ⇌ alpha-D-Hexose 6-phosphate | cytosol | 5.4.2.2 | 1580_._130_._peg_._2024 or 1580_._130_._peg_._2709 | -
rxn05735_c: aldehyde dehydrogenase (aminoacetaldehyde, NAD) | H2O + NAD + Aminoacetaldehyde → NADH + Glycine + 2 H+ | cytosol | - | 1580_._130_._peg_._2658 | -
rxn12643_c: aminopeptidase | H2O + Ala-Leu → L-Alanine + L-Leucine | cytosol | 3.4.13.18 | (1580_._130_._peg_._2020 or 1580_._130_._peg_._740) or 1580_._130_._peg_._1828 | -
rxn10294_c: isotetradecanoyl-lipoteichoic acid synthesis (n=24), linked, unsubstituted | 24 CDPglycerol + Diglucosyl-1,2 diisotetradecanoylglycerol ⇌ 24 CMP + 24 H+ + Isotetradecanoyllipoteichoic acid (n=24), linked, unsubstituted | cytosol | 2.7.8.12 | 1580_._130_._peg_._1341 or 1580_._130_._peg_._662 | -
rxn10321_c: isotetradecanoyl-lipoteichoic acid synthesis (n=24), unlinked, D-alanine substituted | 24 ATP + 24 D-Alanine + Isotetradecanoyllipoteichoic acid (n=24), linked, unsubstituted → 24 PPi + 24 AMP + 48 H+ + Isotetradecanoyllipoteichoic acid (n=24), linked, D-alanine substituted | cytosol | - | 1580_._130_._peg_._1317 | -
rxn10303_c: isotetradecanoyl-lipoteichoic acid synthesis (n=24), linked, glucose substituted | 24 UDP-glucose + Isotetradecanoyllipoteichoic acid (n=24), linked, unsubstituted ⇌ 24 UDP + Isotetradecanoyllipoteichoic acid (n=24), linked, glucose substituted | cytosol | 2.4.1.52 | 1580_._130_._peg_._1237 or 1580_._130_._peg_._1238 or 1580_._130_._peg_._1240 or 1580_._130_._peg_._1241 | -
rxn02334_c: 3',5'-Cyclic-nucleotide 5'-nucleotidohydrolase | H2O + 3',5'-Cyclic nucleotide ⇌ Nucleoside 5'-phosphate | cytosol | 3.1.4.17 | 1580_._130_._peg_._35 | -
rxn05872_c: Secondary_alcohol:NAD+ oxidoreductase | NAD + Secondary alcohol ⇌ NADH + H+ + Ketone | cytosol | 1.1.1.1 | 1580_._130_._peg_._124 or 1580_._130_._peg_._2894 or 1580_._130_._peg_._447 or 1580_._130_._peg_._95 | -
rxn13782_c: Protein biosynthesis | → Protein biosynthesis | cytosol | - | (1580_._130_._peg_._1607 or 1580_._130_._peg_._915) and (1580_._130_._peg_._2376 or 1580_._130_._peg_._467) and 1580_._130_._peg_._1033 and 1580_._130_._peg_._1264 and 1580_._130_._peg_._1335 and 1580_._130_._peg_._1336 and 1580_._130_._peg_._1344 and 1580_._130_._peg_._1353 and 1580_._130_._peg_._1354 and 1580_._130_._peg_._1506 and 1580_._130_._peg_._1513 and 1580_._130_._peg_._1587 and 1580_._130_._peg_._1644 and 1580_._130_._peg_._1653 and 1580_._130_._peg_._1655 and 1580_._130_._peg_._1693 and 1580_._130_._peg_._1694 and 1580_._130_._peg_._1696 and 1580_._130_._peg_._1726 and 1580_._130_._peg_._1747 and 1580_._130_._peg_._1825 and 1580_._130_._peg_._1827 and 1580_._130_._peg_._1922 and 1580_._130_._peg_._1923 and 1580_._130_._peg_._1966 and 1580_._130_._peg_._2059 and 1580_._130_._peg_._2063 and 1580_._130_._peg_._2179 and 1580_._130_._peg_._2318 and 1580_._130_._peg_._2319 and 1580_._130_._peg_._2322 and 1580_._130_._peg_._2323 and 1580_._130_._peg_._2324 and 1580_._130_._peg_._2325 and 1580_._130_._peg_._2326 and 1580_._130_._peg_._2327 and 1580_._130_._peg_._2328 and 1580_._130_._peg_._2329 and 1580_._130_._peg_._2330 and 1580_._130_._peg_._2331 and 1580_._130_._peg_._2332 and 1580_._130_._peg_._2333 and 1580_._130_._peg_._2334 and 1580_._130_._peg_._2335 and 1580_._130_._peg_._2336 and 1580_._130_._peg_._2337 and 1580_._130_._peg_._2338 and 1580_._130_._peg_._2339 and 1580_._130_._peg_._2340 and 1580_._130_._peg_._2341 and 1580_._130_._peg_._2345 and 1580_._130_._peg_._2346 and 1580_._130_._peg_._2348 and 1580_._130_._peg_._2367 and 1580_._130_._peg_._2511 and 1580_._130_._peg_._2512 and 1580_._130_._peg_._2513 and 1580_._130_._peg_._2548 and 1580_._130_._peg_._261 and 1580_._130_._peg_._2679 and 1580_._130_._peg_._268 and 1580_._130_._peg_._2680 and 1580_._130_._peg_._2689 and 1580_._130_._peg_._2798 and 1580_._130_._peg_._2799 and 1580_._130_._peg_._2850 and 1580_._130_._peg_._2856 and 1580_._130_._peg_._443 and 1580_._130_._peg_._468 and 1580_._130_._peg_._476 and 1580_._130_._peg_._477 and 1580_._130_._peg_._793 and 1580_._130_._peg_._821 and 1580_._130_._peg_._951 | -
rxn05734_c: aldehyde dehydrogenase (glyoxylate, NAD) | H2O + NAD + Glyoxalate ⇌ NADH + 2 H+ + Oxalate | cytosol | - | 1580_._130_._peg_._2658 | -
rxn10258_c: isohexadecanoyl-Diacylglycerol kinase | ATP + 1,2-Diisohexadecanoyl-sn-glycerol ⇌ ADP + 1,2-diisohexadecanoyl-sn-glycerol 3-phosphate | cytosol | 2.7.1.107 | 1580_._130_._peg_._1350 | -
rxn10225_c: isohexadecanoyl-phosphatidate cytidylyltransferase | CTP + 1,2-diisohexadecanoyl-sn-glycerol 3-phosphate ⇌ PPi + H+ + CDP-1,2-diisohexadecanoylglycerol | cytosol | 2.7.7.41 | 1580_._130_._peg_._1972 | -
rxn09989_c: Maltodextrin glucosidase (dextrin) | 5 H2O + Dextrin → 6 D-Glucose | cytosol | - | 1580_._130_._peg_._2195 | -
rxn02737_c: UDPglucosamine 4-epimerase | UDP-glucosamine ⇌ UDP-galactosamine | cytosol | 5.1.3.16 | 1580_._130_._peg_._1999 | -
rxn08025_c: Arbutin 6-phosphate glucohydrolase | H2O + Arbutin-6P ⇌ D-glucose-6-phosphate + Quinol | cytosol | 3.2.1.86 | 1580_._130_._peg_._1168 | -
rxn04020_c: trehalose 6-phosphate:phosphate b-D-glucosyltransferase | Phosphate + Trehalose 6-phosphate ⇌ D-glucose-6-phosphate + beta-D-Glucose 1-phosphate | cytosol | 2.4.1.216 | 1580_._130_._peg_._2710 | -
rxn09992_c: 6-phospho-beta-glucosidase | H2O + Salicin-6P → D-glucose-6-phosphate + Saligenin | cytosol | - | 1580_._130_._peg_._1168 | -
rxn01754_c: ATP:erythritol 4-phosphotransferase | ATP + Phycite ⇌ ADP + D-Erythritol 4-phosphate | cytosol | 2.7.1.27 | 1580_._130_._peg_._2123 or 1580_._130_._peg_._2411 | -
rxn05460_c: 3-Oxooctodecanoyl-ACP:malonyl-[acyl-carrier-protein] C-acyltransferase (decarboxylating) | hexadecanoyl-acp + Malonyl-acyl-carrierprotein- → CO2 + ACP + 3-Oxooctodecanoyl-ACP | cytosol | 2.3.1.0 | 1580_._130_._peg_._2067 and 1580_._130_._peg_._2071 | -
rxn04132_c: rxn04132 | H2O + 5-Hydroxyisourate → CO2 + H+ + (R)-Allantoin | cytosol | - | - | -
rxn08793_c: L-Lactate dehydrogenase (menaquinone) | L-Lactate + Menaquinone 8 → Pyruvate + Menaquinol 8 | cytosol | 1.1.2.3 | 1580_._130_._peg_._1907 or 1580_._130_._peg_._2541 | -
rxn02576_c: ATP:viomycin O-phosphotransferase | ATP + Viomycin ⇌ ADP + H+ + O-Phosphoviomycin | cytosol | 2.7.1.103 | 1580_._130_._peg_._1350 | -
rxn10257_c: anteisopentadecanoyl-Diacylglycerol kinase | ATP + 1,2-Dianteisopentadecanoyl-sn-glycerol ⇌ ADP + 1,2-dianteisopentadecanoyl-sn-glycerol 3-phosphate | cytosol | 2.7.1.107 | 1580_._130_._peg_._1350 | -
rxn10224_c: anteisopentadecanoyl-phosphatidate cytidylyltransferase | CTP + 1,2-dianteisopentadecanoyl-sn-glycerol 3-phosphate ⇌ PPi + H+ + CDP-1,2-dianteisopentadecanoylglycerol | cytosol | 2.7.7.41 | 1580_._130_._peg_._1972 | -
rxn03378_c: Se-Adenosylselenohomocysteine hydrolase | H2O + Se-Adenosylselenohomocysteine ⇌ Adenosine + Selenohomocysteine | cytosol | 3.3.1.1 | 1580_._130_._peg_._2380 | -
rxn10296_c: anteisopentadecanoyl-lipoteichoic acid synthesis (n=24), linked, unsubstituted | 24 CDPglycerol + Diglucosyl-1,2 dianteisopentadecanoylglycerol ⇌ 24 CMP + 24 H+ + Anteisopentadecanoyllipoteichoic acid (n=24), linked, unsubstituted | cytosol | 2.7.8.12 | 1580_._130_._peg_._1341 or 1580_._130_._peg_._662 | -
rxn10305_c: anteisopentadecanoyl-lipoteichoic acid synthesis (n=24), linked, glucose substituted | 24 UDP-glucose + Anteisopentadecanoyllipoteichoic acid (n=24), linked, unsubstituted ⇌ 24 UDP + Anteisopentadecanoyllipoteichoic acid (n=24), linked, glucose substituted | cytosol | 2.4.1.52 | 1580_._130_._peg_._1237 or 1580_._130_._peg_._1238 or 1580_._130_._peg_._1240 or 1580_._130_._peg_._1241 | -
rxn10323_c: anteisopentadecanoyl-lipoteichoic acid synthesis (n=24), unlinked, D-alanine substituted | 24 ATP + 24 D-Alanine + Anteisopentadecanoyllipoteichoic acid (n=24), linked, unsubstituted → 24 PPi + 24 AMP + 47 H+ + Anteisopentadecanoyllipoteichoic acid (n=24), linked, D-alanine substituted | cytosol | - | 1580_._130_._peg_._1317 | -
rxn06197_c: ATP:protein-L-histidine N(pi)-phosphotransferase | ATP + Protein histidine ⇌ ADP + H+ + Protein N-pros-phosphohistidine | cytosol | 2.7.13.1 | 1580_._130_._peg_._1570 or 1580_._130_._peg_._611 | -
rxn06750_c: rxn06750 | CMP-N-acetylneuraminate + GM2 ⇌ CMP + H+ + GD2 | cytosol | 2.4.99.8 | 1580_._130_._peg_._1835 | -
rxn03892_c: PPTT | Isopentenyldiphosphate + pendp → PPi + H+ + all-trans-Hexaprenyl diphosphate | cytosol | 2.5.1.-, 2.5.1.33 | 1580_._130_._peg_._2520 | -
rxn03891_c: trans-hexaprenyltranstransferase | Isopentenyldiphosphate + all-trans-Hexaprenyl diphosphate → PPi + H+ + all-trans-Heptaprenyl diphosphate | cytosol | 2.5.1.-, 2.5.1.30 | 1580_._130_._peg_._2520 | -
rxn12008_c: rxn12008 | Isopentenyldiphosphate + all-trans-Heptaprenyl diphosphate → PPi + H+ + Farnesylfarnesylgeraniol | cytosol | 2.5.1.- | - | -
rxn05445_c: 4-methyl-trans-pent-2-enoyl-ACP:NAD+ oxidoreductase (A-specific) | NADH + H+ + 4-methyl-trans-pent-2-enoyl-ACP → NAD + 4-methyl-pentanoyl-ACP | cytosol | 1.3.1.0 | 1580_._130_._peg_._2077 | -
rxn05413_c: 4-methyl-pentanoyl-ACP:malonyl-[acyl-carrier-protein] C-acyltransferase (decarboxylating) | Malonyl-acyl-carrierprotein- + 4-methyl-pentanoyl-ACP → CO2 + ACP + 6-methyl-3-oxo-heptanoyl-ACP | cytosol | 2.3.1.0 | 1580_._130_._peg_._2067 and 1580_._130_._peg_._2071 | -
rxn05449_c: 12-methyl-trans-tridec-2-enoyl-ACP:NAD+ oxidoreductase (A-specific) | NADH + H+ + 12-methyl-trans-tridec-2-enoyl-ACP → NAD + 12-methyl-tridecanoyl-ACP | cytosol | 1.3.1.0 | 1580_._130_._peg_._2077 | -
rxn05429_c: 12-methyl-tridecanoyl-ACP:malonyl-[acyl-carrier-protein] C-acyltransferase (decarboxylating) | Malonyl-acyl-carrierprotein- + 12-methyl-tridecanoyl-ACP → CO2 + ACP + 14-methyl-3-oxo-pentadecanoyl-ACP | cytosol | 2.3.1.0 | 1580_._130_._peg_._2067 and 1580_._130_._peg_._2071 | -
rxn06870_c: [Protein]-L-serine epimerase | Protein serine ⇌ [Protein]-D-serine | cytosol | 5.1.1.16 | 1580_._130_._peg_._1024 | -
rxn00773_c: ADP:D-ribose-5-phosphate adenylyltransferase | ADP + ribose-5-phosphate ⇌ Phosphate + ADPribose | cytosol | 2.7.7.35 | 1580_._130_._peg_._201 | -
rxn10295_c: isopentadecanoyl-lipoteichoic acid synthesis (n=24), linked, unsubstituted | 24 CDPglycerol + Diglucosyl-1,2 diisopentadecanoylglycerol ⇌ 24 CMP + 24 H+ + Isopentadecanoyllipoteichoic acid (n=24), linked, unsubstituted | cytosol | 2.7.8.12 | 1580_._130_._peg_._1341 or 1580_._130_._peg_._662 | -
rxn10304_c: isopentadecanoyl-lipoteichoic acid synthesis (n=24), linked, glucose substituted | 24 UDP-glucose + Isopentadecanoyllipoteichoic acid (n=24), linked, unsubstituted ⇌ 24 UDP + Isopentadecanoyllipoteichoic acid (n=24), linked, glucose substituted | cytosol | 2.4.1.52 | 1580_._130_._peg_._1237 or 1580_._130_._peg_._1238 or 1580_._130_._peg_._1240 or 1580_._130_._peg_._1241 | -
rxn10322_c: isopentadecanoyl-lipoteichoic acid synthesis (n=24), unlinked, D-alanine substituted | 24 ATP + 24 D-Alanine + Isopentadecanoyllipoteichoic acid (n=24), linked, unsubstituted → 24 PPi + 24 AMP + 48 H+ + Isopentadecanoyllipoteichoic acid (n=24), linked, D-alanine substituted | cytosol | - | 1580_._130_._peg_._1317 | -
rxn06728_c: CMP-N-acetylneuraminate:alpha-N-acetylneuraminyl-2,3-beta-D-galactoside alpha-2,8-N-acetylneuraminyltransferase | CMP-N-acetylneuraminate + alpha-N-Acetylneuraminyl-2,3-beta-D-galactosyl-R ⇌ CMP + H+ + alpha-N-Acetylneuraminyl-2,8-alpha-N-acetylneuraminyl-2,3-beta-D- galactosyl-R | cytosol | 2.4.99.8 | 1580_._130_._peg_._1835 | -
rxn02391_c: Lysolecithin 2,3-acylmutase | 3-Lysolecithin ⇌ 2-Lysolecithin | cytosol | 5.4.1.1 | 1580_._130_._peg_._2300 | -
rxn01480_c: 3-Hydroxy-2-methylpropanoate:NAD+ oxidoreductase | NAD + 3-Hydroxyisobutyrate ⇌ NADH + H+ + 3-Oxo-2-methylpropanoate | cytosol | 1.1.1.31 | 1580_._130_._peg_._2588 | -
rxn01241_c: Dihydrolipoamide:NAD+ oxidoreductase | NAD + Dihydrolipoamide ⇌ NADH + H+ + Lipoamide | cytosol | 1.8.1.4 | 1580_._130_._peg_._2310 | -
rxn08294_c: diacylglycerol kinase (n-C12:0) | ATP + 1,2-Diacyl-sn-glycerol didodecanoyl ⇌ ADP + 1,2-didodecanoyl-sn-glycerol 3-phosphate | cytosol | 2.7.1.107 | 1580_._130_._peg_._1350 | -
rxn08306_c: CDP-diacylglycerol synthetase (n-C12:0) | CTP + 1,2-didodecanoyl-sn-glycerol 3-phosphate ⇌ PPi + H+ + CDP-1,2-didodecanoylglycerol | cytosol | 2.7.7.41 | 1580_._130_._peg_._1972 | -
rxn00608_c: 6-phospho-beta-D-glucosyl-(1->4)-D-glucose 6-phosphoglucohydrolase | H2O + cellobiose 6-phoshate → D-Glucose + D-glucose-6-phosphate | cytosol | 3.2.1.86 | 1580_._130_._peg_._1168 or 1580_._130_._peg_._1168 | -
rxn05447_c: 8-methyl-trans-non-2-enoyl-ACP:NAD+ oxidoreductase (A-specific) | NADH + H+ + 8-methyl-trans-non-2-enoyl-ACP → NAD + 8-methyl-nonanoyl-ACP | cytosol | 1.3.1.0 | 1580_._130_._peg_._2077 | -
rxn05421_c: 8-methyl-nonanoyl-ACP:malonyl-[acyl-carrier-protein] C-acyltransferase (decarboxylating) | Malonyl-acyl-carrierprotein- + 8-methyl-nonanoyl-ACP → CO2 + ACP + 10-methyl-3-oxo-undecanoyl-ACP | cytosol | 2.3.1.0 | 1580_._130_._peg_._2067 and 1580_._130_._peg_._2071 | -
rxn10290_c: myristoyl-lipoteichoic acid synthesis (n=24), linked, unsubstituted | 24 CDPglycerol + Diglucosyl-1,2 dimyristoylglycerol ⇌ 24 CMP + 24 H+ + Myristoyllipoteichoic acid (n=24), linked, unsubstituted | cytosol | 2.7.8.12 | 1580_._130_._peg_._1341 or 1580_._130_._peg_._662 | -
rxn10317_c: myristoyl-lipoteichoic acid synthesis (n=24), unlinked, D-alanine substituted | 24 ATP + 24 D-Alanine + Myristoyllipoteichoic acid (n=24), linked, unsubstituted → 24 PPi + 24 AMP + 50 H+ + Myristoyllipoteichoic acid (n=24), linked, D-alanine substituted | cytosol | - | 1580_._130_._peg_._1317 | -
rxn10299_c: myristoyl-lipoteichoic acid synthesis (n=24), linked, glucose substituted | 24 UDP-glucose + Myristoyllipoteichoic acid (n=24), linked, unsubstituted ⇌ 24 UDP + Myristoyllipoteichoic acid (n=24), linked, glucose substituted | cytosol | 2.4.1.52 | 1580_._130_._peg_._1237 or 1580_._130_._peg_._1238 or 1580_._130_._peg_._1240 or 1580_._130_._peg_._1241 | -
rxn03409_c: Undecaprenyl-diphospho-N-acetylmuramoyl-(N-acetylglucosamine)- | ATP + NH3 + Undecaprenyl-diphospho-N-acetylmuramoyl--N-acetylglucosamine-L-ala-D-glu-meso-2-6-diaminopimeloyl-D-ala-D-ala → ADP + Phosphate + H+ + Undecaprenyl-diphospho-N-acetylmuramoyl-(N-acetylglucosamine)-L-alanyl-D-glutaminyl-meso-2,6-diaminopimeloyl-D-alanyl-D-alanine | cytosol | 6.3.1.2 | 1580_._130_._peg_._2699 | -
rxn10192_c: CDP-glycerol:poly(glycerophosphate) glycerophosphotransferase | 45 CDPglycerol + N-Acetyl-beta-D-mannosaminyl-1,4-N-acetyl-D- glucosaminyldiphosphoundecaprenol ⇌ 45 CMP + 45 H+ + Prenol-45n teichoic acid | cytosol | 2.7.8.12 | (1580_._130_._peg_._1341 or 1580_._130_._peg_._662) and 1580_._130_._peg_._1339 | -
rxn10193_c: Poly(glycerol-phosphate) alpha-glucosyltransferase | 45 UDP-glucose + Prenol-45n teichoic acid ⇌ 45 UDP + Prenol-45n teichoic acid-glucose substituted | cytosol | 2.4.1.52 | 1580_._130_._peg_._1237 or 1580_._130_._peg_._1238 or 1580_._130_._peg_._1240 or 1580_._130_._peg_._1241 | -
rxn10191_c: D-alanine-poly(phosphoribitol) ligase | 45 ATP + 45 D-Alanine + Prenol-45n teichoic acid → 45 PPi + 45 AMP + 90 H+ + Prenol-45n teichoic acid-alanine substituted | cytosol | 6.1.1.13 | 1580_._130_._peg_._1314 and 1580_._130_._peg_._1315 and 1580_._130_._peg_._1317 | -
rxn10052_c: adenylate kinase (Inorganic triphosphate) | AMP + Triphosphate ⇌ ADP + PPi | cytosol | - | 1580_._130_._peg_._2343 | -
rxn04133_c: rxn04133 | H2O + 5-Hydroxyisourate → CO2 + H+ + Allantoin | cytosol | - | - | -
rxn10289_c: palmitoyl-lipoteichoic acid synthesis (n=24), linked, unsubstituted | 24 CDPglycerol + Diglucosyl-1,2 dipalmitoylglycerol ⇌ 24 CMP + 24 H+ + Palmitoyllipoteichoic acid (n=24), linked, unsubstituted | cytosol | 2.7.8.12 | 1580_._130_._peg_._1341 or 1580_._130_._peg_._662 | -
rxn10298_c: palmitoyl-lipoteichoic acid synthesis (n=24), linked, glucose substituted | 24 UDP-glucose + Palmitoyllipoteichoic acid (n=24), linked, unsubstituted ⇌ 24 UDP + Palmitoyllipoteichoic acid (n=24), linked, glucose substituted | cytosol | 2.4.1.52 | 1580_._130_._peg_._1237 or 1580_._130_._peg_._1238 or 1580_._130_._peg_._1240 or 1580_._130_._peg_._1241 | -
rxn10316_c: palmitoyl-lipoteichoic acid synthesis (n=24), unlinked, D-alanine substituted | 24 ATP + 24 D-Alanine + Palmitoyllipoteichoic acid (n=24), linked, unsubstituted → 24 PPi + 24 AMP + 48 H+ + Palmitoyllipoteichoic acid (n=24), linked, D-alanine substituted | cytosol | - | 1580_._130_._peg_._1317 | -
rxn09296_c: hydrogen peroxide reductase (thioredoxin) | H2O2 + trdrd → 2 H2O + trdox | cytosol | 1.11.1.- | Thioredoxin or Thioredoxin | -
rxn05464_c: trans-Octodec-2-enoyl-ACP:NAD+ oxidoreductase (A-specific) | NADH + H+ + trans-Octodec-2-enoyl-ACP → NAD + Octodecanoyl-ACP | cytosol | 1.3.1.0 | 1580_._130_._peg_._2077 | -
rxn10255_c: isotetradecanoyl-Diacylglycerol kinase | ATP + 1,2-Diisotetradecanoyl-sn-glycerol ⇌ ADP + 1,2-diisotetradecanoyl-sn-glycerol 3-phosphate | cytosol | 2.7.1.107 | 1580_._130_._peg_._1350 | -
rxn10222_c: isotetradecanoyl-phosphatidate cytidylyltransferase | CTP + 1,2-diisotetradecanoyl-sn-glycerol 3-phosphate ⇌ PPi + H+ + CDP-1,2-diisotetradecanoylglycerol | cytosol | 2.7.7.41 | 1580_._130_._peg_._1972 | -
rxn08295_c: diacylglycerol kinase (n-C14:0) | ATP + 1,2-Diacyl-sn-glycerol ditetradecanoyl ⇌ ADP + 1,2-ditetradecanoyl-sn-glycerol 3-phosphate | cytosol | 2.7.1.107 | 1580_._130_._peg_._1350 | -
rxn08307_c: CDP-diacylglycerol synthetase (n-C14:0) | CTP + 1,2-ditetradecanoyl-sn-glycerol 3-phosphate ⇌ PPi + H+ + CDP-1,2-ditetradecanoylglycerol | cytosol | 2.7.7.41 | 1580_._130_._peg_._1972 | -
rxn08298_c: diacylglycerol kinase (n-C16:1) | ATP + 1,2-Diacyl-sn-glycerol dihexadec-9-enoyl ⇌ ADP + 1,2-dihexadec-9-enoyl-sn-glycerol 3-phosphate | cytosol | 2.7.1.107 | 1580_._130_._peg_._1350 | -
rxn08310_c: CDP-diacylglycerol synthetase (n-C16:1) | CTP + 1,2-dihexadec-9-enoyl-sn-glycerol 3-phosphate ⇌ PPi + H+ + CDP-1,2-dihexadec-9-enoylglycerol | cytosol | 2.7.7.41 | 1580_._130_._peg_._1972 | -
rxn12224_c: 2-octaprenyl-6-methoxyphenol hydroxylase | O2 + 2-Octaprenyl-6-methoxyphenol → H2O + 2-Octaprenyl-6-methoxy-1,4-benzoquinone | cytosol | - | - | -
rxn08815_c: Lysophospholipase L1 (2-acylglycerophosphoglycerol, n-C18:0) (periplasm) | H+ + ocdca + Glycerophosphoglycerol → H2O + 1-Acyl-sn-glycero-3-phosphoglycerol octadecanoyl | cytosol | 3.1.1.5 | - | -
rxn09163_c: Phospholipase A2 (phosphatidylglycerol, n-C18:0) (periplasm) | H+ + ocdca + 1-Acyl-sn-glycero-3-phosphoglycerol octadecanoyl → H2O + Phosphatidylglycerol dioctadecanoyl | cytosol | 3.1.1.4 | - | -
rxn10336_c: stearoyl-cardiolipin synthase | 2 Phosphatidylglycerol dioctadecanoyl → Glycerol + Stearoylcardiolipin (B. subtilis) | cytosol | - | - | -
rxn08843_c: Lysophospholipase L2 (2-acylglycerophosphoethanolamine, n-C18:0) | H+ + Glycerophosphoethanolamine + ocdca → H2O + 2-Acyl-sn-glycero-3-phosphoethanolamine (n-C18:0) | cytosol | 3.1.1.5 | - | -
rxn09135_c: Phospholipase A1 (phosphatidylethanolamine, n-C18:0) (periplasm) | H+ + ocdca + 2-Acyl-sn-glycero-3-phosphoethanolamine (n-C18:0) → H2O + phosphatidylethanolamine dioctadecanoyl | cytosol | 3.1.1.32 | - | -
rxn08688_c: Hydrogen sulfide oxidation | 2 O2 + H2S → Sulfate + H+ | cytosol | - | - | -
rxn02268_c: (S)-2-methylbutanoyl-CoA:oxygen 2,3-oxidoreductase | 2 H2O + 2 Tiglyl-CoA → O2 + 2 2-Methylbutyryl-CoA | cytosol | 1.3.99.2 | - | -
rxn10282_c: stearoyl-UDP-glucosyltransferase (monoglucosyl) | UDP-glucose + 1,2-Diacyl-sn-glycerol dioctadecanoyl → UDP + Monoglucosyl-1,2 distearoylglycerol | cytosol | - | - | -
rxn10273_c: stearoyl-UDP-glucosyltransferase (diglucosyl) | UDP-glucose + Monoglucosyl-1,2 distearoylglycerol → UDP + Diglucosyl-1,2 distearoylglycerol | cytosol | - | - | -
rxn10291_c: stearoyl-lipoteichoic acid synthesis (n=24), linked, unsubstituted | 24 CDPglycerol + Diglucosyl-1,2 distearoylglycerol ⇌ 24 CMP + 24 H+ + Stearoyllipoteichoic acid (n=24), linked, unsubstituted | cytosol | 2.7.8.12 | 1580_._130_._peg_._1341 or 1580_._130_._peg_._662 | -
rxn10300_c: stearoyl-lipoteichoic acid synthesis (n=24), linked, glucose substituted | 24 UDP-glucose + Stearoyllipoteichoic acid (n=24), linked, unsubstituted ⇌ 24 UDP + Stearoyllipoteichoic acid (n=24), linked, glucose substituted | cytosol | 2.4.1.52 | 1580_._130_._peg_._1237 or 1580_._130_._peg_._1238 or 1580_._130_._peg_._1240 or 1580_._130_._peg_._1241 | -
rxn10318_c: stearoyl-lipoteichoic acid synthesis (n=24), unlinked, D-alanine substituted | 24 ATP + 24 D-Alanine + Stearoyllipoteichoic acid (n=24), linked, unsubstituted → 24 PPi + 24 AMP + 48 H+ + Stearoyllipoteichoic acid (n=24), linked, D-alanine substituted | cytosol | - | 1580_._130_._peg_._1317 | -
rxn10309_c: stearoyl-lipoteichoic acid synthesis (n=24), linked, N-acetylglucosamine substituted | 24 UDP-N-acetylglucosamine + Stearoyllipoteichoic acid (n=24), linked, unsubstituted → 24 UDP + Stearoyllipoteichoic acid (n=24), linked, N-acetyl-D-glucosamine | cytosol | 2.7.8.- | - | -
rxn05291_c: b-ketoacyl synthetase (palmitate, n-C16:0) | 6 H2O + 14 NADP + 8 CoA + 7 CO2 + Palmitate → 14 NADPH + Acetyl-CoA + 20 H+ + 7 Malonyl-CoA | cytosol | - | - | -
rxn06673_c: Acetyl-CoA:carbon-dioxide ligase (ADP-forming) | Acetyl-CoA + Carboxybiotin-carboxyl-carrier protein → Malonyl-CoA + Holo-[carboxylase] | cytosol | 6.4.1.2 | 1580_._130_._peg_._2075 and 1580_._130_._peg_._2076 | -
rxn06672_c: biotin-carboxyl-carrier-protein:carbon-dioxide ligase (ADP-forming) | ATP + H2CO3 + Holo-[carboxylase] ⇌ ADP + Phosphate + H+ + Carboxybiotin-carboxyl-carrier protein | cytosol | 6.3.4.14 | 1580_._130_._peg_._2072 and 1580_._130_._peg_._2074 | -
rxn01133_c: Acetyl-CoA:maltose O-acetyltransferase | Acetyl-CoA + Maltose → CoA + Acetyl-maltose | cytosol | 2.3.1.79 | 1580_._130_._peg_._2028 or 1580_._130_._peg_._299 or 1580_._130_._peg_._536 or 1580_._130_._peg_._980 or 1580_._130_._peg_._986 | -
rxn10197_c: TECA4S | H2O + 30 UDP-glucose + 30 UDP-N-acetyl-D-galactosamine → 30 UDP + 30 H+ + 30 UMP + tcam | cytosol | - | - | -
rxn00137_c: Adenosine 3',5'-bisphosphate 3'-phosphohydrolase | H2O + Adenosine 3-5-bisphosphate → Phosphate + AMP | cytosol | 3.1.3.7 | - | -
rxn12225_c: 2-octaprenylphenol hydroxylase | O2 + 2 2-Octaprenylphenol → 2 2-Octaprenyl-6-hydroxyphenol | cytosol | - | - | -
rxn10284_c: anteisoheptadecanoyl-UDP-glucosyltransferase (monoglucosyl) | UDP-glucose + 1,2-Dianteisoheptadecanoyl-sn-glycerol → UDP + Monoglucosyl-1,2 dianteisoheptadecanoylglycerol | cytosol | - | - | -
rxn10275_c: anteisoheptadecanoyl-UDP-glucosyltransferase (diglucosyl) | UDP-glucose + Monoglucosyl-1,2 dianteisoheptadecanoylglycerol → UDP + Diglucosyl-1,2 dianteisoheptadecanoylglycerol | cytosol | - | - | -
rxn10293_c: anteisoheptadecanoyl-lipoteichoic acid synthesis (n=24), linked, unsubstituted | 24 CDPglycerol + Diglucosyl-1,2 dianteisoheptadecanoylglycerol ⇌ 24 CMP + 24 H+ + Anteisoheptadecanoyllipoteichoic acid (n=24), linked, unsubstituted | cytosol | 2.7.8.12 | 1580_._130_._peg_._1341 or 1580_._130_._peg_._662 | -
rxn10302_c: anteisoheptadecanoyl-lipoteichoic acid synthesis (n=24), linked, glucose substituted | 24 UDP-glucose + Anteisoheptadecanoyllipoteichoic acid (n=24), linked, unsubstituted ⇌ 24 UDP + Anteisoheptadecanoyllipoteichoic acid (n=24), linked, glucose substituted | cytosol | 2.4.1.52 | 1580_._130_._peg_._1237 or 1580_._130_._peg_._1238 or 1580_._130_._peg_._1240 or 1580_._130_._peg_._1241 | -
rxn10320_c: anteisoheptadecanoyl-lipoteichoic acid synthesis (n=24), unlinked, D-alanine substituted | 24 ATP + 24 D-Alanine + Anteisoheptadecanoyllipoteichoic acid (n=24), linked, unsubstituted → 24 PPi + 24 AMP + 48 H+ + Anteisoheptadecanoyllipoteichoic acid (n=24), linked, D-alanine substituted | cytosol | - | 1580_._130_._peg_._1317 | -
rxn10311_c: anteisoheptadecanoyl-lipoteichoic acid synthesis (n=24), linked, N-acetylglucosamine substituted | 24 UDP-N-acetylglucosamine + Anteisoheptadecanoyllipoteichoic acid (n=24), linked, unsubstituted → 24 UDP + Anteisoheptadecanoyllipoteichoic acid (n=24), linked, N-acetyl-D-glucosamine | cytosol | 2.7.8.- | - | -
rxn10283_c: isoheptadecanoyl-UDP-glucosyltransferase (monoglucosyl) | UDP-glucose + 1,2-Diisoheptadecanoyl-sn-glycerol → UDP + Monoglucosyl-1,2 diisoheptadecanoylglycerol | cytosol | - | - | -
rxn10274_c: isoheptadecanoyl-UDP-glucosyltransferase (diglucosyl) | UDP-glucose + Monoglucosyl-1,2 diisoheptadecanoylglycerol → UDP + Diglucosyl-1,2 diisoheptadecanoylglycerol | cytosol | - | - | -
rxn10292_c: isoheptadecanoyl-lipoteichoic acid synthesis (n=24), linked, unsubstituted | 24 CDPglycerol + Diglucosyl-1,2 diisoheptadecanoylglycerol ⇌ 24 CMP + 24 H+ + Isoheptadecanoyllipoteichoic acid (n=24), linked, unsubstituted | cytosol | 2.7.8.12 | 1580_._130_._peg_._1341 or 1580_._130_._peg_._662 | -
rxn10301_c: isoheptadecanoyl-lipoteichoic acid synthesis (n=24), linked, glucose substituted | 24 UDP-glucose + Isoheptadecanoyllipoteichoic acid (n=24), linked, unsubstituted ⇌ 24 UDP + Isoheptadecanoyllipoteichoic acid (n=24), linked, glucose substituted | cytosol | 2.4.1.52 | 1580_._130_._peg_._1237 or 1580_._130_._peg_._1238 or 1580_._130_._peg_._1240 or 1580_._130_._peg_._1241 | -
rxn10319_c: isoheptadecanoyl-lipoteichoic acid synthesis (n=24), unlinked, D-alanine substituted | 24 ATP + 24 D-Alanine + Isoheptadecanoyllipoteichoic acid (n=24), linked, unsubstituted → 24 PPi + 24 AMP + 48 H+ + Isoheptadecanoyllipoteichoic acid (n=24), linked, D-alanine substituted | cytosol | - | 1580_._130_._peg_._1317 | -
rxn10310_c: isoheptadecanoyl-lipoteichoic acid synthesis (n=24), linked, N-acetylglucosamine substituted | 24 UDP-N-acetylglucosamine + Isoheptadecanoyllipoteichoic acid (n=24), linked, unsubstituted → 24 UDP + Isoheptadecanoyllipoteichoic acid (n=24), linked, N-acetyl-D-glucosamine | cytosol | 2.7.8.- | - | -
rxn06372_c: S-Adenosyl-L-methionine:unsaturated-phospholipid methyltransferase (methenylating) | S-Adenosyl-L-methionine + Phospholipid olefinic fatty acid ⇌ S-Adenosyl-homocysteine + H+ + Phospholipid methylene fatty acid | cytosol | 2.1.1.16 | 1580_._130_._peg_._2021 | -
rxn13661_c: S-adenosylmethione:2-demthylmenaquinone methyltransferase (menaquinone 7) | S-Adenosyl-homocysteine + H+ + Menaquinone 7 → S-Adenosyl-L-methionine + 2dmmq7 | cytosol | - | - | -
rxn05267_c: 1,4-dihydroxy-2-naphthoate octaprenyltransferase | NADH + CO2 + PPi + H+ + 2dmmq7 → NAD + 1-4-Dihydroxy-2-naphthoate + all-trans-Heptaprenyl diphosphate | cytosol | - | - | -